Glycolysis / Gluconeogenesis in Homo sapiens
Subsystem of blankName (saracardoso/Metabolic_Models), a genome-scale metabolic model of Homo sapiens. It holds 40 reactions and 81 genes.

- ethanol + NAD+ → acetaldehyde + H+ + NADH in the cytosol. MAR03905 (EC 1.1.1.1, 1.1.1.71), encoded by ADHFE1 or ADH6 or PTGR3 or ADH1A or ADH7 or ADH1B or ADH5 or ADH4 or ADH1C. PMID 10868354, 12491384, 12818203, 14674758, 15289102, 15299346, 15327949, 15682493, 15713978. Closed in the default model.
- acetaldehyde + H2O + NADP+ → acetate + 2 H+ + NADPH in the cytosol. MAR04283 (EC 1.2.1.5), encoded by ALDH3B1 or ALDH3A1 or ALDH3B2 or ALDH1A3. PMID 16411662, 2060039, 7779080, 8155713, 8605195, 9228057. Closed in the default model.
- acetate + ATP + CoA → acetyl-CoA + AMP + PPi in the cytosol. MAR04097 (EC 6.2.1.1), encoded by ACSS2. PMID 10843999, 11150295, 2884217, 4737256, 5995. Closed in the default model.
- acetate + ATP + H+ → acetyl adenylate + PPi in the cytosol. MAR04133 (EC 6.2.1.1), encoded by ACSS2. PMID 10843999, 14086739, 238571, 2901103. Closed in the default model.
- acetyl adenylate + CoA → acetyl-CoA + AMP + H+ in the cytosol. MAR04108 (EC 6.2.1.1), encoded by ACSS2. PMID 10843999, 14086739, 238571, 2901103. Closed in the default model.
- ethanol + NADP+ → acetaldehyde + H+ + NADPH in the cytosol. MAR03907 (EC 1.1.1.2), encoded by AKR1A1.
- CoA + NAD+ + pyruvate → acetyl-CoA + CO2 + NADH in the mitochondria. MAR04137 (EC 1.2.4.1, 2.3.1.12, 1.8.1.4, 1.2.1.51), encoded by DLD and PDHX and (PDHA1 or PDHA2) and DLAT and PDHB. PMID 11079566, 2643922, 8548923, 2249846. Closed in the default model.
- H+ + NADH + pyruvate ⇌ L-lactate + NAD+ in the peroxisome. MAR04281 (EC 1.1.1.27), encoded by LDHB or LDHA or UEVLD or LDHC or LDHAL6A or LDHAL6B. PMID 12042361, 17045662, 7449128, 9927705.
- acetaldehyde + H2O + NAD+ → acetate + 2 H+ + NADH in the mitochondria. MAR08357 (EC 1.2.1.3), encoded by ALDH3A2 or ALDH2 or ALDH1B1 or ALDH9A1 or ALDH7A1. Closed in the default model.
- acetate + ATP + CoA → acetyl-CoA + AMP + PPi in the mitochondria. MAR04099 (EC 6.2.1.1), encoded by ACSS3 or ACSS1. PMID 10843999, 11150295, 2884217, 4737256, 5995. Closed in the default model.
- H2O + methylglyoxal + NADP+ → 2 H+ + NADPH + pyruvate in the cytosol. MAR04360 (EC 1.2.1.49), encoded by PTGR3. PMID 20958, 4383524, 4391087, 6014, 7107625, 7107626, 7144586, 7763257, 7993370.
- H+ + NADH + pyruvate → L-lactate + NAD+ in the cytosol. MAR04388 (EC 1.1.1.27), encoded by LDHB or LDHA or UEVLD or LDHC or LDHAL6A or LDHAL6B. PMID 12042361, 17045662, 7449128, 9927705. Closed in the default model.
- 2-phospho-D-glycerate ⇌ H2O + PEP in the cytosol. MAR04363 (EC 4.2.1.11), encoded by ENO1 or ENO3 or ENO2. PMID 3536714, 7357031.
- ADP + H+ + PEP → ATP + pyruvate in the cytosol. MAR04358 (EC 2.7.1.40), encoded by PKM or TMEM54 or PKLR or HCN3. PMID 1009117, 7154942. Closed in the default model.
- 2-phospho-D-glycerate ⇌ 3-phospho-D-glycerate in the cytosol. MAR04365 (EC 5.4.2.11), encoded by PGAM2 or PGAM1 or BPGM or PGAM4. PMID 2840859, 6322090, 9688259.
- 1,3-bisphospho-D-glycerate + ADP ⇌ 3-phospho-D-glycerate + ATP in the cytosol. MAR04368 (EC 2.7.2.3), encoded by CRISP3 or PGK1 or MIA3 or PGK2. PMID 367367, 4203909.
- 1,3-bisphospho-D-glycerate + H2O → 3-phospho-D-glycerate + H+ + Pi in the cytosol. MAR04370 (EC 3.6.1.7), encoded by ACYP1 or ACYP2. Closed in the default model.
- 1,3-bisphospho-D-glycerate → 2,3-bisphospho-D-glycerate + H+ in the cytosol. MAR04371 (EC 5.4.2.1, 5.4.2.4), encoded by PGAM2 or PGAM1 or BPGM or PGAM4.
- 2,3-bisphospho-D-glycerate + H2O → 3-phospho-D-glycerate + Pi in the cytosol. MAR04372 (EC 3.1.3.13), encoded by BPGM.
- 1,3-bisphospho-D-glycerate + H+ + NADH ⇌ GAP + NAD+ + Pi in the cytosol. MAR04373 (EC 1.2.1.12), encoded by GAPDHS or GAPDH. PMID 12027953, 14993695, 3370218, 7144574.
- DHAP + GAP ⇌ fructose-1,6-bisphosphate in the cytosol. MAR04375 (EC 4.1.2.13), encoded by ALDOC or ALDOB or ALDOA or LOC112694756. PMID 10641038, 10797566, 12417303, 12676688, 1392515, 2752067.
- fructose-1,6-bisphosphate + H2O → fructose-6-phosphate + Pi in the cytosol. MAR04377 (EC 3.1.3.11), encoded by FBP2 or FBP1. PMID 15295071, 214743, 3032541. Closed in the default model.
- ATP + fructose-6-phosphate → ADP + fructose-1,6-bisphosphate + H+ in the cytosol. MAR04379 (EC 2.7.1.11), encoded by PFKP or PFKL or PFKM. PMID 12049998, 5667967. Closed in the default model.
- fructose-6-phosphate + UTP → fructose-1,6-bisphosphate + H+ + UDP in the cytosol. MAR04301 (EC 2.7.1.11), encoded by PFKP or PFKL or PFKM or CFAP410. PMID 11945275, 4276999. Closed in the default model.
- fructose-6-phosphate ⇌ glucose-6-phosphate in the cytosol. MAR04381 (EC 5.3.1.9), encoded by GPI. PMID 2272676, 2843500.
- glucose-1-phosphate ⇌ glucose-6-phosphate in the cytosol. MAR04396 (EC 5.4.2.2, 5.4.2.5, 5.4.2.6, 5.2.2.2), encoded by PGM1 or PGM5 or PGM2. PMID 600270.
- beta-D-glucose-6-phosphate ⇌ glucose-6-phosphate in the cytosol. MAR07748 (EC 5.3.1.9), encoded by GPI.
- beta-D-glucose-6-phosphate ⇌ fructose-6-phosphate in the cytosol. MAR07749 (EC 5.3.1.9), encoded by GPI.
- DHAP ⇌ GAP in the cytosol. MAR04391 (EC 5.3.1.1), encoded by TPI1. PMID 1168838, 15262334, 15522269, 1959537, 2339591.
- glucose-6-phosphate + H2O → glucose + Pi in the endoplasmic reticulum. MAR04521 (EC 3.1.3.9), encoded by G6PC1 or G6PC3 or G6PC2. PMID 12101013, 12485600, 1662952, 6291517, 6321405, 6935637. Closed in the default model.
- H+ + lipoamide + pyruvate → CO2 + S-acetyldihydrolipoamide in the mitochondria. MAR06410 (EC 1.2.4.1), encoded by (PDHA1 and PDHB) or (PDHA2 and PDHB). PMID 18032470, 2323578, 2748588.
- CoA + S-acetyldihydrolipoamide → acetyl-CoA + dihydrolipoamide in the mitochondria. MAR06412 (EC 2.3.1.12), encoded by (DLD and PDHA1 and DLAT and PDHB) or (DLD and DLAT and PDHA2 and PDHB). PMID 12108679, 14741190.
- beta-D-glucose ⇌ glucose in the cytosol. MAR07745 (EC 5.1.3.3), encoded by GALM.
- ATP + glucose → ADP + glucose-6-phosphate + H+ in the cytosol. MAR04394 (EC 2.7.1.1, 2.7.1.2, 2.7.1.147), encoded by GCK or HKDC1 or HK1 or ADPGK or HK2 or HK3. PMID 16906315, 7061426, 7150652, 8717435. Closed in the default model.
- ATP + beta-D-glucose → ADP + beta-D-glucose-6-phosphate + H+ in the cytosol. MAR07746 (EC 2.7.1.1, 2.7.1.2), encoded by GCK or HKDC1 or HK1 or HK2 or HK3. Closed in the default model.
- ADP + beta-D-glucose → AMP + beta-D-glucose-6-phosphate + H+ in the cytosol. MAR07747 (EC 2.7.1.147), encoded by ADPGK.
- ethanol + H2O2 → acetaldehyde + 2 H2O in the peroxisome. MAR08360 (EC 1.11.1.6), encoded by CAT.
- ethanol + H+ + NADPH + O2 → acetaldehyde + 2 H2O + NADP+ in the cytosol. MAR08757, encoded by CYP2E1. Closed in the default model.
- FAD [mitochondria] + sn-glycerol-3-phosphate [cytosol] → DHAP [cytosol] + FADH2 [mitochondria]. Glycerol-3-Phosphate Dehydrogenase (FAD), Mitochondrial (EC 1.1.99.5), encoded by GPD2. PMID 11385633, 8549872.
- DHAP + erythrose-4-phosphate → sedoheptulose-1,7-bisphosphate in the cytosol. MAR04355 (EC 4.1.2.13), encoded by ALDOC or ALDOB or ALDOA or LOC112694756. PMID 10214945, 2198022, 4052378, 4084320, 6952783. Closed in the default model.